Ubiquinone and other terpenoid-quinone biosynthesis in Salmonella enterica subsp enterica serovar Enteritidis str 576709
Subsystem of AGORA2 Salmonella enterica subsp enterica serovar Enteritidis str 576709, a genome-scale metabolic model of Salmonella enterica subsp enterica serovar Enteritidis str 576709, version 2.01. It holds 24 reactions and 19 genes.

1. oxidoreductase (2OMMBOX), EC 1.14.13.-
   2-Octaprenyl-3-methyl-6-methoxy-1,4-benzoquinone + NADPH + O2 => H2O + NADP+ + 2-Octaprenyl-3-methyl-5-hydroxy-6-methoxy-1,4-benzoquinone  (cytosol)
   Genes: 887063.3.1343_16.peg
   MetaNetX MNXR60025

2. 3-demethylubiquinone-9 3-o-methyltransferase (DMQMT2), EC 2.1.1.64
   S-Adenosyl-L-methionine + 2-Octaprenyl-3-methyl-5-hydroxy-6-methoxy-1,4-benzoquinone <=> S-Adenosyl-L-homocysteine + Ubiquinone-8  (cytosol)
   Genes: 887063.3.2112_11.peg or 887063.3.2112_11.peg or 887063.3.3172_11.peg or 887063.3.3172_11.peg
   MetaNetX MNXR85363

3. S-adenosylmethione:2-demthylmenaquinone methyltransferase (menaquinone 8) (AMMQT8r)
   2-Demethylmenaquinone 8 + S-Adenosyl-L-methionine <=> S-Adenosyl-L-homocysteine + H+ + Menaquinone 8  (cytosol)
   Genes: 887063.3.2778.peg
   MetaNetX MNXR68360

4. S-adenosylmethione:2-demthylmenaquinole methyltransferase (menaquinone 8) (AMMQLT8), EC 2.1.1.163
   2-Demethylmenaquinol 8 + S-Adenosyl-L-methionine => S-Adenosyl-L-homocysteine + H+ + Menaquinol 8  (cytosol)
   MetaNetX MNXR710

5. Chorismate pyruvate lyase (CHRPL), EC 4.1.3.40
   chorismate => 4-hydroxybenzoate + Pyruvate  (cytosol)
   Genes: 887063.3.1016_1.peg
   MetaNetX MNXR1161

6. Hydroxybenzoate octaprenyltransferase (HBZOPT), EC 2.5.1.39
   4-hydroxybenzoate + all-trans-Octaprenyl diphosphate => 3-Octaprenyl-4-hydroxybenzoate + Diphosphate  (cytosol)
   Genes: 887063.3.1017_4.peg
   MetaNetX MNXR55621

7. Octaprenyl-hydroxybenzoate decarboxylase (OPHBDC), EC 4.1.1.-
   3-Octaprenyl-4-hydroxybenzoate + H+ => 2-Octaprenylphenol + CO2  (cytosol)
   Genes: 887063.3.2770_6.peg
   MetaNetX MNXR3978

8. R04987 (NOPHMO), EC 1.14.13.-
   2-Octaprenylphenol + H+ + NADPH + O2 => 2-Octaprenyl-6-hydroxyphenol + H2O + NADP+  (cytosol)
   Genes: 887063.3.4436.peg
   MetaNetX MNXR15867

9. 2-octaprenyl-6-hydroxyphenol methylase (OHPHM), EC 2.1.1.222, 2.1.1.64
   2-Octaprenyl-6-hydroxyphenol + S-Adenosyl-L-methionine => 2-Octaprenyl-6-methoxyphenol + S-Adenosyl-L-homocysteine + H+  (cytosol)
   Genes: 887063.3.2112_11.peg or 887063.3.2112_11.peg or 887063.3.3172_11.peg or 887063.3.3172_11.peg
   MetaNetX MNXR3953

10. 2-octaprenyl-6-methoxyphenol hydroxylase (2OMPHH), EC 1.14.13.-
   2-Octaprenyl-6-methoxyphenol + O2 => 2-Octaprenyl-6-methoxy-1,4-benzoquinone + H2O  (cytosol)
   Genes: 887063.3.4437.peg
   MetaNetX MNXR80794

11. 2-octaprenyl-6-methoxyphenol hydroxylase (anaerobic) (OMPHHX3), EC 1.14.13.-
   2-Octaprenyl-6-methoxyphenol + 2 ATP + 3 H2O + NAD+ => 2-Octaprenyl-6-methoxy-1,4-benzoquinol + 2 ADP + 3 H+ + NADH + 2 phosphate  (cytosol)

12. 2-Octaprenyl-6-methoxy-benzoquinol methylase (OMBZLM), EC 2.1.1.201
   2-Octaprenyl-6-methoxy-1,4-benzoquinol + S-Adenosyl-L-methionine => 2-Octaprenyl-3-methyl-6-methoxy- 1,4-benzoquinol + S-Adenosyl-L-homocysteine + H+  (cytosol)
   MetaNetX MNXR69584

13. 2-Octaprenyl-3-methyl-6-methoxy-1,4-benzoquinol hydroxylase (anaerobic) (OMMBLHX3), EC 1.14.13.-
   2-Octaprenyl-3-methyl-6-methoxy- 1,4-benzoquinol + 2 ATP + 3 H2O + NAD+ => 2-Octaprenyl-3-methyl-5-hydroxy-6-methoxy-1,4-benzoquinol + 2 ADP + 3 H+ + NADH + 2 phosphate  (cytosol)
   MetaNetX MNXR69587

14. 3-Dimethylubiquinonol 3-methyltransferase (DMQMT), EC 2.1.1.64
   2-Octaprenyl-3-methyl-5-hydroxy-6-methoxy-1,4-benzoquinol + S-Adenosyl-L-methionine => S-Adenosyl-L-homocysteine + H+ + Ubiquinol-8  (cytosol)
   MetaNetX MNXR1632

15. 2-Octaprenylphenol hydroxylase (anaerobic) (OPHHX3)
   2-Octaprenylphenol + 2 ATP + 3 H2O + NAD+ => 2-Octaprenyl-6-hydroxyphenol + 2 ADP + 3 H+ + NADH + 2 phosphate  (cytosol)
   MetaNetX MNXR3981

16. isochorismate synthase (ICHORS), EC 5.4.99.6
   chorismate <=> Isochorismate  (cytosol)
   Genes: 887063.3.2077.peg
   MetaNetX MNXR3070

17. 2-succinyl-5-enolpyruvyl-6-hydroxy-3-cyclohexene-1-carboxylic-acid synthase (SEPHCHS), EC 2.2.1.9
   2-Oxoglutarate + H+ + Isochorismate => 2-Succinyl-5-enolpyruvyl-6-hydroxy-3-cyclohexene-1-carboxylate + CO2  (cytosol)
   Genes: 887063.3.2078.peg
   MetaNetX MNXR57284

18. 2-succinyl-6-hydroxy-2,4-cyclohexadiene-1-carboxylate synthase (SHCHCS3), EC 4.2.99.20
   2-Succinyl-5-enolpyruvyl-6-hydroxy-3-cyclohexene-1-carboxylate => 2-Succinyl-6-hydroxy-2,4-cyclohexadiene-1-carboxylate + Pyruvate  (cytosol)
   Genes: 887063.3.2079.peg
   MetaNetX MNXR57288

19. O-succinylbenzoate-CoA synthase (SUCBZS), EC 4.2.1.-
   2-Succinyl-6-hydroxy-2,4-cyclohexadiene-1-carboxylate => H2O + o-Succinylbenzoate  (cytosol)
   Genes: 887063.3.2081.peg
   MetaNetX MNXR4945

20. o-succinylbenzoate-CoA ligase (SUCBZL), EC 6.2.1.26
   ATP + CoA + o-Succinylbenzoate => AMP + Diphosphate + O-Succinylbenzoyl-CoA  (cytosol)
   Genes: 887063.3.2082.peg
   MetaNetX MNXR4944

21. 1,4-dihydroxy-2-naphthoyl-CoA synthase (DHNAS)
   H+ + O-Succinylbenzoyl-CoA => 1,4-Dihydroxy-2-naphthoyl-CoA + H2O  (cytosol)
   Genes: SEEE6709_RS33975 or SEEE6709_RS45240

22. 1,4-dihydroxy-2-naphthoyl-CoA hydrolase (NCOAH)
   1,4-Dihydroxy-2-naphthoyl-CoA + H2O => CoA + 1,4-Dihydroxy-2-naphthoate + H+  (cytosol)
   Genes: 887063.3.2222.peg

23. 1,4-dihydroxy-2-naphthoate octaprenyltransferase (DHNAOT)
   1,4-Dihydroxy-2-naphthoate + all-trans-Octaprenyl diphosphate => 2-Demethylmenaquinone 8 + CO2 + H+ + Diphosphate  (cytosol)
   Genes: 887063.3.1800.peg

24. naphthoate synthase (NPHS), EC 4.1.3.36
   O-Succinylbenzoyl-CoA => CoA + 1,4-Dihydroxy-2-naphthoate  (cytosol)
   Genes: 887063.3.2080.peg
   MetaNetX MNXR3857